SRR9274778.asm1 (Gibbons-Lab/2021_microbiome_course_data): Folate Metabolism
Organism: an organism or community that the file does not name
19 reactions and 21 genes.
The model file names no subsystems; reactions are grouped by the subsystem or pathway that their identifiers have in BiGG, VMH, KEGG or MetaCyc, so a group may be only a fragment of its pathway.

- 2-Amino-4-hydroxy-6-(erythro-1,2,3-trihydroxypropyl)dihydropteridine triphosphate + 3 H2O → Dihydroneopterin + 2 H+ + 3 Phosphate in the cytosol. Alkaline phosphatase  Dihydroneopterin (EC 3.1.3.1), encoded by k141_166_29.
- Folate + NADPH + H+ → 7,8-Dihydrofolate + NADP+ in the cytosol. Folate reductase (EC 1.5.1.3), encoded by k141_131_267.
- 5-Formiminotetrahydrofolate + 2 H+ → 5,10-Methenyltetrahydrofolate + Ammonium in the cytosol. Formimidoyltransferase cyclodeaminase reversible (EC 4.3.1.4), encoded by k141_79_70 or k141_79_73.
- H2O + 5,10-Methenyltetrahydrofolate ⇌ 10-Formyltetrahydrofolate + H+ in the cytosol. Methenyltetrahydrofolate cyclohydrolase (EC 1.5.1.15, 3.5.4.9), encoded by k141_46_63 or k141_79_73 or k141_8_17.
- 10-Formyltetrahydrofolate + H2O → Formate + H+ + 5,6,7,8-Tetrahydrofolate in the cytosol. Formyltetrahydrofolate deformylase (EC 3.5.1.10), encoded by k141_147_7.
- ATP + Formate + 5,6,7,8-Tetrahydrofolate → 10-Formyltetrahydrofolate + ADP + Phosphate in the cytosol. Formate-tetrahydrofolate ligase (EC 6.3.4.3), encoded by k141_46_63 or k141_8_17.
- Glycine + NAD+ + 5,6,7,8-Tetrahydrofolate → CO2 + 5,10-Methylenetetrahydrofolate + NADH + Ammonium in the cytosol. Glycine Cleavage System (EC 1.4.4.2, 1.8.1.4, 2.1.2.10), encoded by k141_88_14 or (k141_133_58 and k141_221_224 and k141_46_67 and k141_88_14).
- 5,10-Methylenetetrahydrofolate + NADP+ ⇌ 5,10-Methenyltetrahydrofolate + NADPH in the cytosol. Methylenetetrahydrofolate dehydrogenase (NADP) (EC 1.5.1.5), encoded by k141_46_63 or k141_8_17.
- H2O + 5,10-Methenyltetrahydrofolate → 10-Formyltetrahydrofolate + H+ in the cytosol. Methenyltetrahydrofolate cyclohydrolase (EC 1.5.1.15, 3.5.4.9), encoded by k141_8_17.
- H2O + 5,10-Methenyltetrahydrofolate → 5-Formyltetrahydrofolate + H+ in the cytosol. Tetrahydrofolate aminomethyltransferase (EC 2.1.2.10), encoded by k141_27_113.
- 5-Formyltetrahydrofolate + H+ → H2O + 5,10-Methenyltetrahydrofolate in the cytosol. Aminomethyltransferase (EC 2.1.2.10), encoded by k141_133_58.
- 5-Formyltetrahydrofolate + ATP → ADP + 5,10-Methenyltetrahydrofolate + Phosphate in the cytosol. 5 formethyltetrahydrofolate cyclo ligase (EC 6.3.3.2), encoded by k141_194_7.
- 5-Formyltetrahydrofolate + L-Glutamate → N-Formyl-L-glutamate + 5,6,7,8-Tetrahydrofolate in the cytosol. 5-Formyltetrahydrofolate (EC 2.1.2.5), encoded by k141_79_70.
- 5,10-Methylenetetrahydrofolate + NAD+ → 5,10-Methenyltetrahydrofolate + NADH in the cytosol. Methylenetetrahydrofolate dehydrogenase  NAD (EC 1.5.1.15), encoded by k141_8_17.
- 2 H+ + 5,10-Methylenetetrahydrofolate + NADH → 5-Methyltetrahydrofolate + NAD+ in the cytosol. 5,10-methylenetetrahydrofolate reductase (NADH) (EC 1.5.1.20), encoded by k141_131_157.
- 2 H+ + 5,10-Methylenetetrahydrofolate + NADPH → 5-Methyltetrahydrofolate + NADP+ in the cytosol. 5 10 methylenetetrahydrofolatereductase  NADPH (EC 1.5.1.20), encoded by k141_144_65 or k141_160_24.
- Glycolaldehyde + H2O + NAD+ → Glycolate + 2 H+ + NADH in the cytosol. Glycolaldehyde dehydrogenase (EC 1.2.1.21), encoded by k141_131_116 or k141_217_31.
- 2 Amino 4 hydroxy 6 hydroxymethyl 7 8 dihydropteridine + ATP → 2 Amino 4 hydroxy 6 hydroxymethyl 7 8 dihydropteridine diphosphate + AMP + H+ in the cytosol. 2-amino-4-hydroxy-6-hydroxymethyldihydropteridine diphosphokinase, encoded by k141_161_55 or k141_161_7 or k141_221_287.
- 2 Amino 4 hydroxy 6 hydroxymethyl 7 8 dihydropteridine diphosphate + 4-Aminobenzoate → Dihydropteroate + Diphosphate in the cytosol. Dihydropteroate synthase (EC 2.5.1.15), encoded by k141_161_55.